A KEGG organism pathway
Organism: Bacillus thuringiensis YBT-1518 (Prokaryotes > Bacteria > Bacilli > Bacillus) (part 6 of 8)
The steps and any description are KEGG's general ones. This genome's genes are matched to them by orthology.

Further reactions:
  (4R)-4-Hydroxy-2-oxoglutarate <=> L-erythro-4-Hydroxyglutamate. D-Aspartate + (4R)-4-Hydroxy-2-oxoglutarate <=> Oxaloacetate + L-erythro-4-Hydroxyglutamate (R05053, EC 2.6.1.21). Catalysed by D-alanine transaminase: YBT1518_12280, YBT1518_29455.
  Glyoxylate <=> Glycolate. Glycolate + Acceptor <=> Glyoxylate + Reduced acceptor (R00476, EC 1.1.99.14). Catalysed by glycolate dehydrogenase FAD-linked subunit: YBT1518_07500; glycolate dehydrogenase iron-sulfur subunit: YBT1518_07495.
  Pyridoxine <=> Pyridoxine phosphate. ATP + Pyridoxine <=> ADP + Pyridoxine phosphate (R01909, EC 2.7.1.35). Catalysed by pyridoxine kinase: YBT1518_30430.
  Glycine <=> L-2-Amino-3-oxobutanoic acid. Acetyl-CoA + Glycine <=> CoA + L-2-Amino-3-oxobutanoic acid (R00371, EC 2.3.1.29). Catalysed by glycine C-acetyltransferase: YBT1518_03270.
  Ammonia <=> Hydroxylamine. Ammonia + NAD+ + H2O <=> Hydroxylamine + NADH + H+ (R00143, EC 1.7.99.1). Catalysed by hydroxylamine reductase: YBT1518_18680.
  L-Aspartate <=> D-Aspartate (R00491, EC 5.1.1.13). Catalysed by aspartate racemase: YBT1518_14535.
  Acetate <=> Acetyl adenylate. ATP + Acetate <=> Diphosphate + Acetyl adenylate (R00316, EC 6.2.1.1). Catalysed by acetyl-CoA synthetase: YBT1518_14035, YBT1518_25665, YBT1518_25830.
  Acetyl adenylate <=> Acetyl-CoA. Acetyl adenylate + CoA <=> AMP + Acetyl-CoA (R00236, EC 6.2.1.1). Catalysed by acetyl-CoA synthetase: YBT1518_14035, YBT1518_25665, YBT1518_25830.
  Acetaldehyde <=> Acetate. Acetaldehyde + NAD+ + H2O <=> Acetate + NADH + H+ (R00710, EC 1.2.1.3). Catalysed by aldehyde dehydrogenase (NAD+): YBT1518_07440, YBT1518_15615, YBT1518_19495.
  Acetaldehyde <=> Phosphonoacetaldehyde. Phosphonoacetaldehyde + H2O <=> Acetaldehyde + Orthophosphate (R00747, EC 3.11.1.1). Catalysed by phosphonoacetaldehyde hydrolase: YBT1518_07640.
  Pyruvate <=> (R)-Lactate. (R)-Lactate + 2 Ferricytochrome c <=> Pyruvate + 2 Ferrocytochrome c + 2 H+ (R00197, EC 1.1.2.4). Catalysed by D-lactate dehydrogenase (cytochrome): YBT1518_19115.
  Pyruvate <=> Acetyl phosphate. Pyruvate + Orthophosphate + Oxygen <=> Acetyl phosphate + Hydrogen peroxide + CO2 (R00207, EC 1.2.3.3). Catalysed by pyruvate oxidase: YBT1518_12890.
  Pyruvate <=> Acetyl-CoA. Acetyl-CoA + Formate <=> CoA + Pyruvate (R00212, EC 2.3.1.54). Catalysed by formate C-acetyltransferase: YBT1518_02710.
  Pyruvate <=> (S)-Lactate. (S)-Lactate + NAD+ <=> Pyruvate + NADH + H+ (R00703, EC 1.1.1.27). Catalysed by L-lactate dehydrogenase: ldh (YBT1518_10720), ldh (YBT1518_26965), ldh (YBT1518_27785).
  Pyruvate <=> L-Cysteine. L-Cysteine + H2O <=> Hydrogen sulfide + Pyruvate + Ammonia (R00782, EC 4.4.1.1, 4.4.1.13). Catalysed by cysteine-S-conjugate beta-lyase: YBT1518_23505; cysteine-S-conjugate beta-lyase: YBT1518_27030; cystathionine gamma-lyase / homocysteine desulfhydrase: YBT1518_24315.
  L-Cystine <=> Thiocysteine. L-Cystine + H2O <=> Pyruvate + Ammonia + Thiocysteine (R02408, EC 4.4.1.1, 4.4.1.13). Catalysed by cysteine-S-conjugate beta-lyase: YBT1518_23505; cysteine-S-conjugate beta-lyase: YBT1518_27030; cystathionine gamma-lyase / homocysteine desulfhydrase: YBT1518_24315.
  L-Cysteate <=> 3-Sulfopyruvate. L-Cysteate + 2-Oxoglutarate <=> 3-Sulfopyruvate + L-Glutamate (R02433, EC 2.6.1.1). Catalysed by aspartate aminotransferase: YBT1518_08760.
  Pyruvate <=> D-Alanine. D-Alanine + 2-Oxoglutarate <=> Pyruvate + D-Glutamate (R01148, EC 2.6.1.21). Catalysed by D-alanine transaminase: YBT1518_12280, YBT1518_29455.
  D-Alanine <=> D-Alanyl-D-alanine. ATP + 2 D-Alanine <=> ADP + Orthophosphate + D-Alanyl-D-alanine (R01150, EC 6.3.2.4). Catalysed by D-alanine-D-alanine ligase: ddl (YBT1518_01155), ddl (YBT1518_14395).
  D-Alanine <=> O-D-Alanyl-poly(ribitol phosphate). ATP + D-Alanine + Poly(ribitol phosphate) <=> AMP + Diphosphate + O-D-Alanyl-poly(ribitol phosphate) (R02718, EC 6.1.1.13). Catalysed by D-alanine--poly(phosphoribitol) ligase subunit 1: YBT1518_07885; D-alanine--poly(phosphoribitol) ligase subunit 2: YBT1518_07875.
  Pyruvate <=> D-Alanine. D-Amino acid + Pyruvate <=> 2-Oxo acid + D-Alanine (R01344, EC 2.6.1.21). Catalysed by D-alanine transaminase: YBT1518_12280, YBT1518_29455.
  Pyruvate <=> Mercaptopyruvate. Mercaptopyruvate + Thioredoxin <=> Hydrogen sulfide + Pyruvate + Thioredoxin disulfide (R03105, EC 2.8.1.2). Catalysed by thiosulfate/3-mercaptopyruvate sulfurtransferase: YBT1518_08905.
  L-Cysteine <=> D-Cysteine (R00903, EC 5.1.1.10). Catalysed by amino-acid racemase: YBT1518_12120.
  D-Cysteine <=> Pyruvate. D-Cysteine + H2O <=> Hydrogen sulfide + Ammonia + Pyruvate (R01874, EC 4.4.1.15). Catalysed by D-cysteine desulfhydrase: YBT1518_17630.
  3-Sulfinylpyruvate <=> 3-Sulfino-L-alanine. 3-Sulfino-L-alanine + 2-Oxoglutarate <=> 3-Sulfinylpyruvate + L-Glutamate (R02619, EC 2.6.1.1). Catalysed by aspartate aminotransferase: YBT1518_08760.
  L-Cysteine + [Enzyme]-cysteine <=> [Enzyme]-S-sulfanylcysteine. [Enzyme]-cysteine + L-Cysteine <=> [Enzyme]-S-sulfanylcysteine + L-Alanine (R07460, EC 2.8.1.7). Catalysed by cysteine desulfurase: YBT1518_24450, YBT1518_24615, YBT1518_25680.
  Taurine <=> Sulfoacetaldehyde. Taurine + Pyruvate <=> Sulfoacetaldehyde + L-Alanine (R05652, EC 2.6.1.77). Catalysed by taurine-pyruvate aminotransferase: YBT1518_09350.
  Mercaptopyruvate <=> L-Cysteine. L-Cysteine + 2-Oxoglutarate <=> Mercaptopyruvate + Glutamate (R00896, EC 2.6.1.1). Catalysed by aspartate aminotransferase: YBT1518_08760.
  Phosphoenolpyruvate <=> Pyruvate. Nucleoside triphosphate + Pyruvate <=> NDP + Phosphoenolpyruvate (R02320, EC 2.7.1.40). Catalysed by pyruvate kinase: YBT1518_18015, YBT1518_25415.
  Oxaloacetate <=> L-Aspartate. L-Aspartate + H2O + Oxygen <=> Oxaloacetate + Ammonia + Hydrogen peroxide (R00357, EC 1.4.3.16). Catalysed by L-aspartate oxidase: YBT1518_24610.
  2-Oxoglutarate <=> Succinyl-CoA. 2-Oxoglutarate + CoA + NAD+ <=> Succinyl-CoA + CO2 + NADH + H+ (R08549, EC 1.2.1.105). Catalysed by 2-oxoglutarate dehydrogenase E1 component: sucA; dihydrolipoyl dehydrogenase: acoL, YBT1518_22020, YBT1518_23005; 2-oxoglutarate dehydrogenase E2 component (dihydrolipoamide succinyltransferase): YBT1518_07325.
  D-Glutamate <=> D-Glutamine. D-Glutamine + H2O <=> D-Glutamate + Ammonia (R01579, EC 3.5.1.2). Catalysed by glutaminase: YBT1518_02665, YBT1518_13590; phosphoribosylformylglycinamidine synthase subunit PurQ / glutaminase: YBT1518_01615.
  L-Glutamine <=> D-Glutamine (R00579, EC 5.1.1.10). Catalysed by amino-acid racemase: YBT1518_12120.
  5'-Methylthioadenosine <=> 5'-S-Methyl-5'-thioinosine. 5'-Methylthioadenosine + H2O <=> 5'-S-Methyl-5'-thioinosine + Ammonia (R09660, EC 3.5.4.31). Catalysed by 5-methylthioadenosine/S-adenosylhomocysteine deaminase: YBT1518_10365.
  2-Hydroxy-6-oxoocta-2,4,7-trienoate <=> 3-Vinylcatechol. 3-Vinylcatechol + Oxygen <=> 2-Hydroxy-6-oxoocta-2,4,7-trienoate (R05404, EC 1.13.11.2). Catalysed by catechol 2,3-dioxygenase: YBT1518_19380, YBT1518_24255.
  2-Methylpropanoyl-CoA <=> 2-Methylprop-2-enoyl-CoA. 2-Methylpropanoyl-CoA + Acceptor <=> 2-Methylprop-2-enoyl-CoA + Reduced acceptor (R02661, EC 1.3.8.1). Catalysed by butyryl-CoA dehydrogenase: YBT1518_30045.
  (S)-3-Hydroxyisobutyrate <=> (S)-Methylmalonate semialdehyde. (S)-3-Hydroxyisobutyrate + NAD+ <=> (S)-Methylmalonate semialdehyde + NADH + H+ (R05066, EC 1.1.1.31). Catalysed by 3-hydroxyisobutyrate dehydrogenase: YBT1518_12700, YBT1518_22390.
  (S)-Methylmalonate semialdehyde <=> Propanoyl-CoA. (S)-Methylmalonate semialdehyde + CoA + NAD+ <=> Propanoyl-CoA + CO2 + NADH + H+ (R00935, EC 1.2.1.27). Catalysed by malonate-semialdehyde dehydrogenase (acetylating) / methylmalonate-semialdehyde dehydrogenase: YBT1518_12705.
  (S)-Methylmalonate semialdehyde <=> Methylmalonate. (S)-Methylmalonate semialdehyde + NAD+ + H2O <=> Methylmalonate + NADH + H+ (R03869, EC 1.2.1.3). Catalysed by aldehyde dehydrogenase (NAD+): YBT1518_07440, YBT1518_15615, YBT1518_19495.
  (S)-Methylmalonate semialdehyde <=> L-3-Aminoisobutanoate. L-3-Aminoisobutanoate + 2-Oxoglutarate <=> (S)-Methylmalonate semialdehyde + L-Glutamate (R04188, EC 2.6.1.22). Catalysed by 4-aminobutyrate aminotransferase / (S)-3-amino-2-methylpropionate transaminase / 5-aminovalerate transaminase: YBT1518_01795.
  2-Methylpropanoyl-CoA <=> [Dihydrolipoyllysine-residue (2-methylpropanoyl)transferase] S-(2-methylpropanoyl)dihydrolipoyllysine. 2-Methylpropanoyl-CoA + Enzyme N6-(dihydrolipoyl)lysine <=> CoA + [Dihydrolipoyllysine-residue (2-methylpropanoyl)transferase] S-(2-methylpropanoyl)dihydrolipoyllysine (R02662, EC 2.3.1.168). Catalysed by 2-oxoisovalerate dehydrogenase E2 component (dihydrolipoyl transacylase): YBT1518_22990.
  Phenylpyruvate <=> 2-Hydroxyphenylacetate. Phenylpyruvate + Oxygen <=> 2-Hydroxyphenylacetate + CO2 (R01372, EC 1.13.11.27). Catalysed by 4-hydroxyphenylpyruvate dioxygenase: YBT1518_01130.
  D-Phenylalanine <=> Phenylpyruvate. D-Phenylalanine + 2-Oxoglutarate <=> Phenylpyruvate + D-Glutamate (R01582, EC 2.6.1.21). Catalysed by D-alanine transaminase: YBT1518_12280, YBT1518_29455.
  2-Phenylacetamide <=> Phenylacetic acid. 2-Phenylacetamide + H2O <=> Phenylacetic acid + Ammonia (R02540, EC 3.5.1.4). Catalysed by amidase: YBT1518_03915, YBT1518_10710, YBT1518_11435, YBT1518_14300, YBT1518_32160.
  L-Phenylalanine <=> L-Tyrosine. Tetrahydrobiopterin + L-Phenylalanine + Oxygen <=> Dihydrobiopterin + L-Tyrosine + H2O (R01795, EC 1.14.16.1). Catalysed by phenylalanine-4-hydroxylase: YBT1518_24245.
  4-Hydroxyphenylacetate <=> 3,4-Dihydroxyphenylacetate. 4-Hydroxyphenylacetate + Oxygen + NADH + H+ <=> 3,4-Dihydroxyphenylacetate + NAD+ + H2O (R02698, EC 1.14.14.9). Catalysed by 4-hydroxyphenylacetate 3-monooxygenase: YBT1518_14245.
  Itaconate <=> Itaconyl-CoA. ATP + Itaconate + CoA <=> ADP + Orthophosphate + Itaconyl-CoA (R02404, EC 6.2.1.5). Catalysed by succinyl-CoA synthetase alpha subunit: YBT1518_21025; succinyl-CoA synthetase beta subunit: sucC.
  Glycerone phosphate <=> Methylglyoxal. Glycerone phosphate <=> Methylglyoxal + Orthophosphate (R01016, EC 4.2.3.3). Catalysed by methylglyoxal synthase: mgsA (YBT1518_08695).
  GTP <=> Guanosine 3'-diphosphate 5'-triphosphate. ATP + GTP <=> AMP + Guanosine 3'-diphosphate 5'-triphosphate (R00429, EC 2.7.6.5). Catalysed by GTP diphosphokinase / guanosine-3',5'-bis(diphosphate) 3'-diphosphatase: YBT1518_24495; GTP pyrophosphokinase: YBT1518_07040, YBT1518_24165.
  Guanosine 3'-diphosphate 5'-triphosphate <=> Guanosine 3',5'-bis(diphosphate). Guanosine 3'-diphosphate 5'-triphosphate + H2O <=> Guanosine 3',5'-bis(diphosphate) + Orthophosphate (R03409, EC 3.6.1.11, 3.6.1.40). Catalysed by exopolyphosphatase / guanosine-5'-triphosphate,3'-diphosphate pyrophosphatase: YBT1518_22150.
  Guanosine 3',5'-bis(diphosphate) <=> GDP. Guanosine 3',5'-bis(diphosphate) + H2O <=> GDP + Diphosphate (R00336, EC 3.1.7.2). Catalysed by GTP diphosphokinase / guanosine-3',5'-bis(diphosphate) 3'-diphosphatase: YBT1518_24495.
  GDP <=> GTP. GTP + Pyruvate <=> GDP + Phosphoenolpyruvate (R00430, EC 2.7.1.40). Catalysed by pyruvate kinase: YBT1518_18015, YBT1518_25415.
  Guanosine <=> Guanine. Guanosine + H2O <=> Guanine + D-Ribose (R01677, EC 3.2.2.1). Catalysed by purine nucleosidase: YBT1518_15920, YBT1518_19480, YBT1518_28570.
  Guanine <=> GMP. GMP + Diphosphate <=> Guanine + 5-Phospho-alpha-D-ribose 1-diphosphate (R01229, EC 2.4.2.22, 2.4.2.8). Catalysed by hypoxanthine phosphoribosyltransferase: YBT1518_00295, YBT1518_26680; xanthine phosphoribosyltransferase: YBT1518_08865.
  Xanthosine <=> Xanthine. Xanthosine + H2O <=> Xanthine + D-Ribose (R02143, EC 3.2.2.1). Catalysed by purine nucleosidase: YBT1518_15920, YBT1518_19480, YBT1518_28570.
  Xanthine <=> Xanthosine 5'-phosphate. Xanthosine 5'-phosphate + Diphosphate <=> Xanthine + 5-Phospho-alpha-D-ribose 1-diphosphate (R02142, EC 2.4.2.22, 2.4.2.8). Catalysed by hypoxanthine phosphoribosyltransferase: YBT1518_00295, YBT1518_26680; xanthine phosphoribosyltransferase: YBT1518_08865.
  Xanthosine 5'-phosphate <=> Xanthosine. Xanthosine 5'-phosphate + H2O <=> Xanthosine + Orthophosphate (R02719, EC 3.1.3.5). Catalysed by 5'-nucleotidase: YBT1518_22695, YBT1518_27665; 5'-nucleotidase / UDP-sugar diphosphatase: YBT1518_17050.
  Xanthosine <=> Xanthine. Xanthosine + Orthophosphate <=> Xanthine + alpha-D-Ribose 1-phosphate (R02297, EC 2.4.2.1). Catalysed by purine-nucleoside phosphorylase: YBT1518_22625; purine-nucleoside phosphorylase: deoD.
  dGTP <=> dGMP. dGTP + H2O <=> dGMP + Diphosphate (R01855, EC 3.6.1.-). Catalysed by XTP/dITP diphosphohydrolase: YBT1518_24870.
  Deoxyguanosine <=> dGMP. ATP + Deoxyguanosine <=> ADP + dGMP (R01967, EC 2.7.1.113). Catalysed by deoxyguanosine kinase: YBT1518_00075.
  Deoxyguanosine <=> dGMP. dGMP + H2O <=> Deoxyguanosine + Orthophosphate (R01968, EC 3.1.3.5). Catalysed by 5'-nucleotidase: YBT1518_22695, YBT1518_27665; 5'-nucleotidase / UDP-sugar diphosphatase: YBT1518_17050.
  Deoxyguanosine <=> Guanine. Deoxyguanosine + Orthophosphate <=> Guanine + 2-Deoxy-D-ribose 1-phosphate (R01969, EC 2.4.2.1). Catalysed by purine-nucleoside phosphorylase: YBT1518_22625; purine-nucleoside phosphorylase: deoD.
  GTP <=> dGTP. GTP + Formate <=> dGTP + CO2 + H2O (R11633, EC 1.1.98.6). Catalysed by ribonucleoside-triphosphate reductase (formate): YBT1518_19785.
  Dihydrofolate <=> Folate. Dihydrofolate + NAD+ <=> Folate + NADH + H+ (R02235, EC 1.5.1.3). Catalysed by dihydrofolate reductase: YBT1518_12195.
  Folate <=> Tetrahydrofolate. Tetrahydrofolate + 2 NAD+ <=> Folate + 2 NADH + 2 H+ (R00937, EC 1.5.1.3). Catalysed by dihydrofolate reductase: YBT1518_12195.
  Folinic acid <=> 5,10-Methenyltetrahydrofolate. ATP + Folinic acid + H+ <=> ADP + Orthophosphate + 5,10-Methenyltetrahydrofolate (R02301, EC 6.3.3.2). Catalysed by 5-formyltetrahydrofolate cyclo-ligase: YBT1518_23545.
  Tetrahydrofolate <=> 10-Formyltetrahydrofolate. L-Methionyl-tRNA + 10-Formyltetrahydrofolate <=> Tetrahydrofolate + N-Formylmethionyl-tRNA (R03940, EC 2.1.2.9). Catalysed by methionyl-tRNA formyltransferase: fmt (YBT1518_21190).
  Tetrahydrofolate <=> 5,10-Methenyltetrahydrofolate. 5'-Phosphoribosylglycinamide + 5,10-Methenyltetrahydrofolate + H2O <=> 5'-Phosphoribosyl-N-formylglycinamide + Tetrahydrofolate (R04326, EC 2.1.2.2). Catalysed by phosphoribosylglycinamide formyltransferase 1: purN.
  Folate <=> Tetrahydrofolate. Tetrahydrofolate + 2 NADP+ <=> Folate + 2 NADPH + 2 H+ (R00940, EC 1.5.1.3). Catalysed by dihydrofolate reductase: YBT1518_12195.
  Dihydrofolate <=> Folate. Dihydrofolate + NADP+ <=> Folate + NADPH + H+ (R02236, EC 1.5.1.3). Catalysed by dihydrofolate reductase: YBT1518_12195.
  L-Methionine <=> Methanethiol. O-Acetyl-L-homoserine + Methanethiol <=> L-Methionine + Acetate (R00651, EC 2.5.1.49). Catalysed by O-acetylhomoserine (thiol)-lyase: YBT1518_30390.
  Thiosulfate <=> Sulfite. Thiosulfate + Cyanide ion <=> Sulfite + Thiocyanate (R01931, EC 2.8.1.1). Catalysed by thiosulfate/3-mercaptopyruvate sulfurtransferase: YBT1518_08905.
  Adenosine <=> Adenine. Adenosine + H2O <=> Adenine + D-Ribose (R01245, EC 3.2.2.1). Catalysed by purine nucleosidase: YBT1518_15920, YBT1518_19480, YBT1518_28570.
  Adenosine <=> Adenine. Adenosine + Orthophosphate <=> Adenine + alpha-D-Ribose 1-phosphate (R01561, EC 2.4.2.1). Catalysed by purine-nucleoside phosphorylase: YBT1518_22625; purine-nucleoside phosphorylase: deoD; purine-nucleoside/S-methyl-5'-thioadenosine phosphorylase / adenosine deaminase: YBT1518_21380.
  AMP <=> Adenine. AMP + Diphosphate <=> Adenine + 5-Phospho-alpha-D-ribose 1-diphosphate (R00190, EC 2.4.2.7). Catalysed by adenine phosphoribosyltransferase: YBT1518_24500.
  dATP <=> dADP. dATP + Pyruvate <=> dADP + Phosphoenolpyruvate (R01138, EC 2.7.1.40). Catalysed by pyruvate kinase: YBT1518_18015, YBT1518_25415.
  dADP <=> dAMP. ATP + dAMP <=> ADP + dADP (R01547, EC 2.7.4.3). Catalysed by adenylate kinase: adk.
  dAMP <=> Deoxyadenosine. dAMP + H2O <=> Deoxyadenosine + Orthophosphate (R02088, EC 3.1.3.5). Catalysed by 5'-nucleotidase: YBT1518_22695, YBT1518_27665; 5'-nucleotidase / UDP-sugar diphosphatase: YBT1518_17050.
  Deoxyadenosine <=> Adenine. Deoxyadenosine + Orthophosphate <=> Adenine + 2-Deoxy-D-ribose 1-phosphate (R02557, EC 2.4.2.1). Catalysed by purine-nucleoside phosphorylase: YBT1518_22625; purine-nucleoside phosphorylase: deoD.
  dAMP <=> Deoxyadenosine. ATP + Deoxyadenosine <=> ADP + dAMP (R02089, EC 2.7.1.76). Catalysed by deoxyadenosine/deoxycytidine kinase: YBT1518_00070.
  ATP <=> dATP. ATP + Formate <=> dATP + CO2 + H2O (R11634, EC 1.1.98.6). Catalysed by ribonucleoside-triphosphate reductase (formate): YBT1518_19785.
  Methanesulfonic acid <=> Sulfite. Methanesulfonic acid + Reduced FMN + Oxygen <=> FMN + Sulfite + H2O + Formaldehyde (R10206, EC 1.14.14.34, 1.14.14.5). Catalysed by alkanesulfonate monooxygenase: YBT1518_16085.
  L-Methionine <=> Methanethiol. L-Methionine + H2O <=> Methanethiol + Ammonia + 2-Oxobutanoate (R00654, EC 4.4.1.11). Catalysed by methionine-gamma-lyase: YBT1518_25770.
  L-Methionine <=> L-Methionine S-oxide. L-Methionine + Thioredoxin disulfide + H2O <=> L-Methionine S-oxide + Thioredoxin (R02025, EC 1.8.4.14). Catalysed by L-methionine (R)-S-oxide reductase: YBT1518_25765.
  Cob(I)yrinate a,c diamide <=> Adenosyl cobyrinate a,c diamide. Cob(I)yrinate a,c diamide + ATP <=> Adenosyl cobyrinate a,c diamide + Triphosphate (R05220, EC 2.5.1.17). Catalysed by cob(I)alamin adenosyltransferase: YBT1518_08415.
  1-(5'-Phosphoribosyl)-5-amino-4-imidazolecarboxamide <=> 5-Amino-4-imidazolecarboxyamide. 1-(5'-Phosphoribosyl)-5-amino-4-imidazolecarboxamide + Diphosphate <=> 5-Amino-4-imidazolecarboxyamide + 5-Phospho-alpha-D-ribose 1-diphosphate (R04378, EC 2.4.2.7). Catalysed by adenine phosphoribosyltransferase: YBT1518_24500.
  Inosine <=> Hypoxanthine. Inosine + H2O <=> Hypoxanthine + D-Ribose (R01770, EC 3.2.2.1). Catalysed by purine nucleosidase: YBT1518_15920, YBT1518_19480, YBT1518_28570.
  Hypoxanthine <=> Adenine. Adenine + H2O <=> Hypoxanthine + Ammonia (R01244, EC 3.5.4.2). Catalysed by adenine deaminase: YBT1518_16600.
  Hypoxanthine <=> Deoxyinosine. Deoxyinosine + Orthophosphate <=> Hypoxanthine + 2-Deoxy-D-ribose 1-phosphate (R02748, EC 2.4.2.1). Catalysed by purine-nucleoside phosphorylase: YBT1518_22625; purine-nucleoside phosphorylase: deoD.
  IMP <=> Hypoxanthine. IMP + Diphosphate <=> Hypoxanthine + 5-Phospho-alpha-D-ribose 1-diphosphate (R01132, EC 2.4.2.8). Catalysed by hypoxanthine phosphoribosyltransferase: YBT1518_00295, YBT1518_26680.
  IMP <=> GMP. IMP + Ammonia + NADP+ <=> GMP + NADPH + H+ (R01134, EC 1.7.1.7). Catalysed by GMP reductase: YBT1518_30635.
  Dimethylallyl diphosphate <=> tRNA containing 6-isopentenyladenosine. Dimethylallyl diphosphate + tRNA adenine <=> Diphosphate + tRNA containing 6-isopentenyladenosine (R01122, EC 2.5.1.75). Catalysed by tRNA dimethylallyltransferase: miaA (YBT1518_20380).
  3-Methyl-2-oxobutanoic acid <=> L-Valine. L-Valine + H2O + NAD+ <=> 3-Methyl-2-oxobutanoic acid + Ammonia + NADH + H+ (R01434, EC 1.4.1.9). Catalysed by leucine dehydrogenase: YBT1518_23015.
  3-Methyl-2-oxobutanoic acid <=> [Dihydrolipoyllysine-residue (2-methylpropanoyl)transferase] S-(2-methylpropanoyl)dihydrolipoyllysine. 3-Methyl-2-oxobutanoic acid + Enzyme N6-(lipoyl)lysine <=> [Dihydrolipoyllysine-residue (2-methylpropanoyl)transferase] S-(2-methylpropanoyl)dihydrolipoyllysine + CO2 (R01701, EC 1.2.4.4). Catalysed by 2-oxoisovalerate dehydrogenase E1 component subunit alpha: YBT1518_23000; 2-oxoisovalerate dehydrogenase E1 component subunit beta: YBT1518_22995.
  2-Oxobutanoate <=> Propanoyl-CoA. 2-Oxobutanoate + CoA <=> Propanoyl-CoA + Formate (R06987, EC 2.3.1.54). Catalysed by formate C-acetyltransferase: YBT1518_02710.
  2-Oxobutanoate <=> 2-(alpha-Hydroxypropyl)thiamine diphosphate. 2-Oxobutanoate + Thiamin diphosphate <=> 2-(alpha-Hydroxypropyl)thiamine diphosphate + CO2 (R10996, EC 1.2.4.4). Catalysed by 2-oxoisovalerate dehydrogenase E1 component subunit alpha: YBT1518_23000; 2-oxoisovalerate dehydrogenase E1 component subunit beta: YBT1518_22995.
  2-(alpha-Hydroxypropyl)thiamine diphosphate <=> Enzyme N6-(S-propyldihydrolipoyl)lysine. 2-(alpha-Hydroxypropyl)thiamine diphosphate + Enzyme N6-(lipoyl)lysine <=> Enzyme N6-(S-propyldihydrolipoyl)lysine + Thiamin diphosphate (R10997, EC 1.2.4.4). Catalysed by 2-oxoisovalerate dehydrogenase E1 component subunit alpha: YBT1518_23000; 2-oxoisovalerate dehydrogenase E1 component subunit beta: YBT1518_22995.
  (S)-3-Methyl-2-oxopentanoic acid <=> L-Isoleucine. L-Isoleucine + NAD+ + H2O <=> (S)-3-Methyl-2-oxopentanoic acid + Ammonia + NADH + H+ (R02196, EC 1.4.1.9). Catalysed by leucine dehydrogenase: YBT1518_23015.
  (S)-3-Methyl-2-oxopentanoic acid <=> [Dihydrolipoyllysine-residue (2-methylpropanoyl)transferase] S-(2-methylbutanoyl)dihydrolipoyllysine. (S)-3-Methyl-2-oxopentanoic acid + Enzyme N6-(lipoyl)lysine <=> [Dihydrolipoyllysine-residue (2-methylpropanoyl)transferase] S-(2-methylbutanoyl)dihydrolipoyllysine + CO2 (R04225, EC 1.2.4.4). Catalysed by 2-oxoisovalerate dehydrogenase E1 component subunit alpha: YBT1518_23000; 2-oxoisovalerate dehydrogenase E1 component subunit beta: YBT1518_22995.
  (S)-2-Methylbutanoyl-CoA <=> [Dihydrolipoyllysine-residue (2-methylpropanoyl)transferase] S-(2-methylbutanoyl)dihydrolipoyllysine. (S)-2-Methylbutanoyl-CoA + Enzyme N6-(dihydrolipoyl)lysine <=> CoA + [Dihydrolipoyllysine-residue (2-methylpropanoyl)transferase] S-(2-methylbutanoyl)dihydrolipoyllysine (R03174, EC 2.3.1.168). Catalysed by 2-oxoisovalerate dehydrogenase E2 component (dihydrolipoyl transacylase): YBT1518_22990.
  D-Fructose 1-phosphate <=> Glycerone phosphate. D-Fructose 1-phosphate <=> Glycerone phosphate + D-Glyceraldehyde (R02568, EC 4.1.2.13). Catalysed by fructose-bisphosphate aldolase, class II: YBT1518_30015.
  D-Fructose 1-phosphate <=> D-Fructose 1,6-bisphosphate. ATP + D-Fructose 1-phosphate <=> ADP + D-Fructose 1,6-bisphosphate (R13203, EC 2.7.1.56). Catalysed by 1-phosphofructokinase: YBT1518_20400.
  D-Fructose <=> D-Fructose 1-phosphate. Protein N(pi)-phospho-L-histidine + D-Fructose <=> Protein histidine + D-Fructose 1-phosphate (R03232, EC 2.7.1.202). Catalysed by fructose PTS system EIIBC or EIIC component: YBT1518_20395.
  beta-D-Glucose <=> beta-D-Glucose 6-phosphate. ATP + beta-D-Glucose <=> ADP + beta-D-Glucose 6-phosphate (R01600, EC 2.7.1.2). Catalysed by glucokinase: YBT1518_23535.
  alpha-D-Glucose <=> Dextrin. Dextrin + H2O <=> D-Glucose + Dextrin (R01791, EC 3.2.1.10). Catalysed by oligo-1,6-glucosidase: YBT1518_22250.
  alpha-D-Glucose 6-phosphate <=> alpha-D-Glucose. Protein N(pi)-phospho-L-histidine + D-Glucose <=> Protein histidine + alpha-D-Glucose 6-phosphate (R02738, EC 2.7.1.199). Catalysed by sugar PTS system EIIA component: YBT1518_29930; glucose PTS system EIICBA or EIICB component: YBT1518_22425.
  CTP <=> CMP. CTP + H2O <=> CMP + Diphosphate (R00515, EC 3.6.1.-). Catalysed by nucleoside triphosphate pyrophosphatase: YBT1518_24730.
  CMP <=> Cytidine. CMP + H2O <=> Cytidine + Orthophosphate (R00511, EC 3.1.3.5). Catalysed by 5'-nucleotidase: YBT1518_22695, YBT1518_27665; 5'-nucleotidase / UDP-sugar diphosphatase: YBT1518_17050.
  Cytidine <=> Uridine. Cytidine + H2O <=> Uridine + Ammonia (R01878, EC 3.5.4.5). Catalysed by cytidine deaminase: YBT1518_10575, YBT1518_23945.
  Cytidine <=> Cytosine. Cytidine + Orthophosphate <=> Cytosine + alpha-D-Ribose 1-phosphate (R02296, EC 2.4.2.2). Catalysed by pyrimidine-nucleoside phosphorylase: YBT1518_10570, YBT1518_22620.
  CMP <=> Cytidine. ATP + Cytidine <=> ADP + CMP (R00513, EC 2.7.1.48). Catalysed by uridine kinase: YBT1518_14065, YBT1518_16525, YBT1518_16730, YBT1518_24355.
  CMP <=> Cytidine. UTP + Cytidine <=> UDP + CMP (R00516). Catalysed by uridine kinase: YBT1518_14065, YBT1518_16525, YBT1518_16730, YBT1518_24355.
  CMP <=> Cytidine. GTP + Cytidine <=> GDP + CMP (R00517, EC 2.7.1.48). Catalysed by uridine kinase: YBT1518_14065, YBT1518_16525, YBT1518_16730, YBT1518_24355.
  CMP <=> Cytidine. dATP + Cytidine <=> dADP + CMP (R01548). Catalysed by uridine kinase: YBT1518_14065, YBT1518_16525, YBT1518_16730, YBT1518_24355.
  CMP <=> Cytidine. dGTP + Cytidine <=> dGDP + CMP (R02091). Catalysed by uridine kinase: YBT1518_14065, YBT1518_16525, YBT1518_16730, YBT1518_24355.
  CMP <=> Cytidine. dCTP + Cytidine <=> dCDP + CMP (R02371). Catalysed by uridine kinase: YBT1518_14065, YBT1518_16525, YBT1518_16730, YBT1518_24355.
  CMP <=> Cytidine. dUTP + Cytidine <=> dUDP + CMP (R02372). Catalysed by uridine kinase: YBT1518_14065, YBT1518_16525, YBT1518_16730, YBT1518_24355.
  CDP <=> CMP. ATP + CMP <=> ADP + CDP (R00512, EC 2.7.4.25). Catalysed by CMP/dCMP kinase: cmk (YBT1518_08510).
  dUDP <=> dUMP. ATP + dUMP <=> ADP + dUDP (R02098, EC 2.7.4.9). Catalysed by dTMP kinase: tmk.
  dUMP <=> dCMP. dCMP + H2O <=> dUMP + Ammonia (R01663, EC 3.5.4.12). Catalysed by dCMP deaminase: YBT1518_24075.
  dUTP <=> UTP. UTP + Formate <=> dUTP + CO2 + H2O (R11635, EC 1.1.98.6). Catalysed by ribonucleoside-triphosphate reductase (formate): YBT1518_19785.
  CTP <=> dCTP. CTP + Formate <=> dCTP + CO2 + H2O (R11636, EC 1.1.98.6). Catalysed by ribonucleoside-triphosphate reductase (formate): YBT1518_19785.
  L-Lysine <=> (3S)-3,6-Diaminohexanoate (R00461, EC 5.4.3.2). Catalysed by lysine 2,3-aminomutase: YBT1518_12490.
  D-Lysine <=> 6-Amino-2-oxohexanoate. D-Lysine + 2-Oxo acid <=> 6-Amino-2-oxohexanoate + D-Amino acid (R02851, EC 2.6.1.21). Catalysed by D-alanine transaminase: YBT1518_12280, YBT1518_29455.
  L-Serine <=> D-Serine (R00589, EC 5.1.1.10). Catalysed by amino-acid racemase: YBT1518_12120.
  D-Serine <=> Pyruvate. D-Serine <=> Pyruvate + Ammonia (R00221, EC 4.3.1.18). Catalysed by D-serine dehydratase: YBT1518_10005.
  L-Serine <=> Dehydroalanine. L-Serine <=> Dehydroalanine + H2O (R00590, EC 4.3.1.17). Catalysed by L-serine dehydratase: YBT1518_13780, YBT1518_13785, YBT1518_22875, YBT1518_22880.
  L-Serine <=> 5,10-Methylenetetrahydromethanopterin. L-Serine + 5,6,7,8-Tetrahydromethanopterin <=> 5,10-Methylenetetrahydromethanopterin + Glycine + H2O (R09099, EC 2.1.2.1). Catalysed by glycine hydroxymethyltransferase: glyA.
  Chitin <=> N-Acetyl-D-glucosamine. Chitin + H2O <=> N-Acetyl-D-glucosamine + Chitin (R01206, EC 3.2.1.14). Catalysed by chitinase: YBT1518_02395, YBT1518_20435.
  Chitin <=> Chitobiose. Chitin + H2O <=> Chitobiose + Chitin (R02334, EC 3.2.1.14). Catalysed by chitinase: YBT1518_02395, YBT1518_20435.
  Uroporphyrinogen I <=> Coproporphyrinogen I. Uroporphyrinogen I <=> Coproporphyrinogen I + 4 CO2 (R04972, EC 4.1.1.37). Catalysed by uroporphyrinogen decarboxylase: hemE.
  Heme <=> Heme O. Heme + H2O + trans,trans-Farnesyl diphosphate <=> Heme O + Diphosphate (R07411, EC 2.5.1.141). Catalysed by heme o synthase: YBT1518_21895.
  Heme O <=> Heme A. Heme O + H2O + 2 Acceptor <=> Heme A + 2 Reduced acceptor (R07412, EC 1.17.99.9). Catalysed by heme a synthase: YBT1518_21900.
  L-Proline <=> Hydroxyproline. L-Proline + 2-Oxoglutarate + Oxygen <=> Hydroxyproline + Succinate + CO2 (R01252, EC 1.14.11.2). Catalysed by prolyl 4-hydroxylase: YBT1518_23380.
  Hydroxyproline <=> L-1-Pyrroline-3-hydroxy-5-carboxylate. Hydroxyproline + NAD+ <=> L-1-Pyrroline-3-hydroxy-5-carboxylate + NADH + H+ (R03291, EC 1.5.1.2). Catalysed by pyrroline-5-carboxylate reductase: YBT1518_00940, YBT1518_13640, YBT1518_16450, YBT1518_22870.
  Hydroxyproline <=> L-1-Pyrroline-3-hydroxy-5-carboxylate. Hydroxyproline + NADP+ <=> L-1-Pyrroline-3-hydroxy-5-carboxylate + NADPH + H+ (R03293, EC 1.5.1.2). Catalysed by pyrroline-5-carboxylate reductase: YBT1518_00940, YBT1518_13640, YBT1518_16450, YBT1518_22870.
  L-Proline <=> D-Proline (R01255, EC 5.1.1.4). Catalysed by proline racemase: YBT1518_05520, YBT1518_15630.
  alpha-D-Ribose 1-phosphate <=> D-Ribose 5-phosphate (R01057, EC 5.4.2.2, 5.4.2.7). Catalysed by phosphoglucomutase: YBT1518_27095; phosphopentomutase: YBT1518_22630.
  UMP <=> UTP. UTP + H2O <=> UMP + Diphosphate (R00662, EC 3.6.1.-). Catalysed by nucleoside triphosphate pyrophosphatase: YBT1518_24730.
  UMP <=> Uridine. UMP + H2O <=> Uridine + Orthophosphate (R00963, EC 3.1.3.5). Catalysed by 5'-nucleotidase: YBT1518_22695, YBT1518_27665; 5'-nucleotidase / UDP-sugar diphosphatase: YBT1518_17050.
  UMP <=> Uracil. UMP + Diphosphate <=> Uracil + 5-Phospho-alpha-D-ribose 1-diphosphate (R00966, EC 2.4.2.9). Catalysed by uracil phosphoribosyltransferase: upp (YBT1518_29905); pyrimidine operon attenuation protein / uracil phosphoribosyltransferase: YBT1518_21330.
  UMP <=> Uridine. UTP + Uridine <=> UDP + UMP (R00967). Catalysed by uridine kinase: YBT1518_14065, YBT1518_16525, YBT1518_16730, YBT1518_24355.
  UMP <=> Uridine. GTP + Uridine <=> GDP + UMP (R00968, EC 2.7.1.48). Catalysed by uridine kinase: YBT1518_14065, YBT1518_16525, YBT1518_16730, YBT1518_24355.
  UMP <=> Uridine. ITP + Uridine <=> IDP + UMP (R00970). Catalysed by uridine kinase: YBT1518_14065, YBT1518_16525, YBT1518_16730, YBT1518_24355.
  UMP <=> Uridine. dGTP + Uridine <=> dGDP + UMP (R01880). Catalysed by uridine kinase: YBT1518_14065, YBT1518_16525, YBT1518_16730, YBT1518_24355.

The pathway described above: Metabolic pathways - Bacillus thuringiensis YBT-1518
KEGG pathway bthu01100
